Rpom_05 (C-CoMP-STC/rpom-fba): ['PWY-6545']
Organism: an organism or community that the file does not name
4 reactions and 4 genes.

1. CDPREDUCT-RXN, EC 1.17.4.1
   CDP + a reduced thioredoxin -> dCDP + an oxidized thioredoxin + H2O  (cytosol)
   Genes: SPO3194 or SPO2136

2. 5,10-methylenetetrahydrofolate,FADH2:dUMP C-methyltransferase (RXN-8850), EC 2.1.1.148
   dUMP + a 5,10-methylenetetrahydrofolate + NADPH + H+ -> NADP+ + a tetrahydrofolate + dTMP  (cytosol)
   Genes: thyX [SPO1273]

3. UDPREDUCT-RXN, EC 1.17.4.1
   a reduced thioredoxin + UDP -> dUDP + an oxidized thioredoxin + H2O  (cytosol)
   Genes: SPO3194 or SPO2136

4. ATP:nucleoside-diphosphate phosphatransferase (DUDPKIN-RXN), EC 2.7.4.6
   ATP + dUDP -> ADP + dUTP  (cytosol)
   Genes: ndk [SPO2444]